Pathway: Degradation of aromatic compounds - Enterobacter sp. HK169
KEGG pathway enhk01220
Organism: Enterobacter sp. HK169 (Prokaryotes > Bacteria > Enterobacteria > Enterobacter)
Derived from the reference map by orthology, which does not show that the pathway is active here.
Only part of this genome's gene assignments is listed here.
Class: Pathway map

[Homoprotocatechuate degradation, homoprotocatechuate => 2-oxohept-3-enedioate (module M00533, complete in this genome)]
Step 1: 3,4-Dihydroxyphenylacetate => 2-Hydroxy-5-carboxymethylmuconate semialdehyde. 3,4-Dihydroxyphenylacetate + Oxygen <=> 2-Hydroxy-5-carboxymethylmuconate semialdehyde (R03303, EC 1.13.11.15). Catalysed by 3,4-dihydroxyphenylacetate 2,3-dioxygenase: hpcB (EnteroDNA1_03366).
Step 2: 2-Hydroxy-5-carboxymethylmuconate semialdehyde => 5-Carboxymethyl-2-hydroxymuconate. 2-Hydroxy-5-carboxymethylmuconate semialdehyde + NAD+ + H2O <=> 5-Carboxymethyl-2-hydroxymuconate + NADH + H+ (R04418, EC 1.2.1.60). Catalysed by 5-carboxymethyl-2-hydroxymuconic-semialdehyde dehydrogenase: betB_1 (EnteroDNA1_03367).
Step 3: 5-Carboxymethyl-2-hydroxymuconate <=> 5-Carboxy-2-oxohept-3-enedioate (R04379, EC 5.3.3.10). Catalysed by 5-carboxymethyl-2-hydroxymuconate isomerase: hpcD (EnteroDNA1_03365).
Step 4: 5-Carboxy-2-oxohept-3-enedioate => 2-Hydroxyhepta-2,4-dienedioate. 5-Carboxy-2-oxohept-3-enedioate <=> 2-Hydroxyhepta-2,4-dienedioate + CO2 (R04380, EC 4.1.1.68). Catalysed by 5-oxopent-3-ene-1,2,5-tricarboxylate decarboxylase / 2-hydroxyhepta-2,4-diene-1,7-dioate isomerase: hpcE (EnteroDNA1_03368).
Step 5: 2-Hydroxyhepta-2,4-dienedioate => 2-Oxohept-3-enedioate. 2-Oxohept-3-enedioate <=> 2-Hydroxyhepta-2,4-dienedioate (R04134, EC 5.3.3.-). Catalysed by 5-oxopent-3-ene-1,2,5-tricarboxylate decarboxylase / 2-hydroxyhepta-2,4-diene-1,7-dioate isomerase: hpcE.

[Further reactions]
  2-Hydroxymuconate <=> gamma-Oxalocrotonate (R03966, EC 5.3.2.6). Catalysed by 4-oxalocrotonate tautomerase: pptA (EnteroDNA1_00754).
  Acetaldehyde => Acetyl-CoA. Acetaldehyde + CoA + NAD+ <=> Acetyl-CoA + NADH + H+ (R00228, EC 1.2.1.10). Catalysed by acetaldehyde dehydrogenase / alcohol dehydrogenase: adhE (EnteroDNA1_00934).
  2-Hydroxy-5-methyl-cis,cis-muconate <=> 2-Oxo-5-methyl-cis-muconate (R05389, EC 5.3.2.6). Catalysed by 4-oxalocrotonate tautomerase: pptA.
  Phenol => 4-Hydroxybenzoate. 4-Hydroxybenzoate <=> Phenol + CO2 (R01238, EC 4.1.1.61). Catalysed by flavin prenyltransferase: ubiX (EnteroDNA1_01497); vanillate/4-hydroxybenzoate decarboxylase subunit D: bsdD (EnteroDNA1_01887).
  4-Hydroxyphenylacetate => 3,4-Dihydroxyphenylacetate. 4-Hydroxyphenylacetate + Oxygen + NADH + H+ <=> 3,4-Dihydroxyphenylacetate + NAD+ + H2O (R02698, EC 1.14.14.9). Catalysed by 4-hydroxyphenylacetate 3-monooxygenase: hpaB (EnteroDNA1_03360); flavin reductase (NADH): hpaC (EnteroDNA1_03359).
  1-Hydroxymethylnaphthalene => 1-Naphthaldehyde. 1-Hydroxymethylnaphthalene + NAD+ <=> 1-Naphthaldehyde + NADH + H+ (R06917, EC 1.1.1.1). Catalysed by S-(hydroxymethyl)glutathione dehydrogenase / alcohol dehydrogenase: frmA (EnteroDNA1_00554); acetaldehyde dehydrogenase / alcohol dehydrogenase: adhE.
  (2-Naphthyl)methanol => 2-Naphthaldehyde. (2-Naphthyl)methanol + NAD+ <=> 2-Naphthaldehyde + NADH + H+ (R06927, EC 1.1.1.1). Catalysed by S-(hydroxymethyl)glutathione dehydrogenase / alcohol dehydrogenase: frmA; acetaldehyde dehydrogenase / alcohol dehydrogenase: adhE.

[Modules complete in this genome]
  Homoprotocatechuate degradation, homoprotocatechuate => 2-oxohept-3-enedioate (M00533)
